A KEGG organism pathway
Organism: Acinetobacter baumannii BJAB0715 (Prokaryotes > Bacteria > other Gammaproteobacteria > Acinetobacter)
Projected from a reference pathway through KEGG orthologs, so not all of it need apply to this organism.

Reaction sequence 1
Step 1: Acetyl-CoA <=> Acetyl phosphate. Acetyl-CoA + Orthophosphate <=> CoA + Acetyl phosphate (R00230, EC 2.3.1.8). Catalysed by phosphate acetyltransferase: BJAB0715_00522.
Step 2: Acetyl phosphate <=> Acetate. ATP + Acetate <=> ADP + Acetyl phosphate (R00315, EC 2.7.2.1). Catalysed by acetate kinase: BJAB0715_00523.

Reaction sequence 2 (genes listed for only part of it)
Step 1: Acetyl-CoA => Pyruvate. Reaction R01196 or R10866. No gene is listed for this step.
Step 2: Pyruvate => Phosphoenolpyruvate. ATP + Pyruvate + H2O <=> AMP + Phosphoenolpyruvate + Orthophosphate (R00199, EC 2.7.9.2). Catalysed by pyruvate, water dikinase: BJAB0715_02549.
Step 3: Phosphoenolpyruvate => Oxaloacetate. Orthophosphate + Oxaloacetate <=> H2O + Phosphoenolpyruvate + CO2 (R00345, EC 4.1.1.31). Catalysed by phosphoenolpyruvate carboxylase: BJAB0715_03836.
Step 4: Oxaloacetate => (S)-Malate. (S)-Malate + NAD+ <=> Oxaloacetate + NADH + H+ (R00342, EC 1.1.1.37). Catalysed by malate dehydrogenase: BJAB0715_03375.
Step 5: (S)-Malate <=> Fumarate. (S)-Malate <=> Fumarate + H2O (R01082, EC 4.2.1.2). Catalysed by fumarate hydratase, class I: BJAB0715_00521; fumarate hydratase, class II: BJAB0715_02262.
Step 6: Fumarate <=> Succinate. Quinone + Succinate <=> Hydroquinone + Fumarate (R02164, EC 1.3.5.1). Catalysed by succinate dehydrogenase flavoprotein subunit: BJAB0715_03086; succinate dehydrogenase iron-sulfur subunit: BJAB0715_03085; succinate dehydrogenase cytochrome b subunit: BJAB0715_03088; succinate dehydrogenase membrane anchor subunit: BJAB0715_03087.
Step 7: Succinate => Succinyl-CoA. ATP + Succinate + CoA <=> ADP + Orthophosphate + Succinyl-CoA (R00405, EC 6.2.1.5). Catalysed by succinyl-CoA synthetase alpha subunit: BJAB0715_03079; succinyl-CoA synthetase beta subunit: BJAB0715_03080.
Step 8: Succinyl-CoA => 2-Oxoglutarate. Reaction R01197. No gene is listed for this step.
Step 9: 2-Oxoglutarate => Isocitrate. Isocitrate + NADP+ <=> 2-Oxoglutarate + CO2 + NADPH + H+ (R00267, EC 1.1.1.42). Catalysed by isocitrate dehydrogenase: BJAB0715_02867, BJAB0715_02870.
Step 10: Isocitrate => cis-Aconitate. Isocitrate <=> cis-Aconitate + H2O (R01900, EC 4.2.1.3). Catalysed by aconitate hydratase 2 / 2-methylisocitrate dehydratase: BJAB0715_02438; aconitate hydratase A / 2-methylisocitrate dehydratase: BJAB0715_00601.
Step 11: cis-Aconitate => Citrate. Citrate <=> cis-Aconitate + H2O (R01325, EC 4.2.1.3). Catalysed by aconitate hydratase 2 / 2-methylisocitrate dehydratase: BJAB0715_02438; aconitate hydratase A / 2-methylisocitrate dehydratase: BJAB0715_00601.
Step 12: Citrate => (3S)-Citryl-CoA. Reaction R01322. No gene is listed for this step.
Step 13: (3S)-Citryl-CoA => Oxaloacetate + Acetyl-CoA. Reaction R00354. No gene is listed for this step.

Further reactions
  Acetyl-CoA => Malonyl-CoA. ATP + Acetyl-CoA + HCO3- <=> ADP + Orthophosphate + Malonyl-CoA (R00742, EC 6.4.1.2). Catalysed by acetyl-CoA carboxylase, biotin carboxylase subunit: BJAB0715_02287; acetyl-CoA carboxylase carboxyl transferase subunit alpha: BJAB0715_00652; acetyl-CoA carboxylase carboxyl transferase subunit beta: BJAB0715_03267; acetyl-CoA carboxylase biotin carboxyl carrier protein: BJAB0715_02286.
  Acetoacetyl-CoA => Acetyl-CoA. 2 Acetyl-CoA <=> CoA + Acetoacetyl-CoA (R00238, EC 2.3.1.9). Catalysed by acetyl-CoA C-acetyltransferase: BJAB0715_01951, BJAB0715_02313, BJAB0715_03242, BJAB0715_03252.
  10-Formyltetrahydrofolate => 5,10-Methenyltetrahydrofolate. 5,10-Methenyltetrahydrofolate + H2O <=> 10-Formyltetrahydrofolate + H+ (R01655, EC 3.5.4.9). Catalysed by methylenetetrahydrofolate dehydrogenase (NADP+) / methenyltetrahydrofolate cyclohydrolase: BJAB0715_03051.
  5,10-Methenyltetrahydrofolate => 5,10-Methylenetetrahydrofolate. 5,10-Methylenetetrahydrofolate + NADP+ <=> 5,10-Methenyltetrahydrofolate + NADPH (R01220, EC 1.5.1.5). Catalysed by methylenetetrahydrofolate dehydrogenase (NADP+) / methenyltetrahydrofolate cyclohydrolase: BJAB0715_03051.
  5,10-Methylenetetrahydrofolate => 5-Methyltetrahydrofolate. 5-Methyltetrahydrofolate + NAD+ <=> 5,10-Methylenetetrahydrofolate + NADH + H+ (R07168, EC 1.5.1.54). Catalysed by methylenetetrahydrofolate reductase (NADH): BJAB0715_02017, BJAB0715_02741.
  Acetate => Acetyl-CoA. ATP + Acetate + CoA <=> AMP + Diphosphate + Acetyl-CoA (R00235, EC 6.2.1.1). Catalysed by acetyl-CoA synthetase: BJAB0715_00152, BJAB0715_02532, BJAB0715_03688.

The pathway described above: Carbon fixation pathways in prokaryotes - Acinetobacter baumannii BJAB0715
KEGG pathway abab00720
Class: Metabolism > Energy metabolism

Modules complete in this genome
  Phosphate acetyltransferase-acetate kinase pathway, acetyl-CoA => acetate (M00579)
